One subsystem of Path2Models BMID000000141230, a genome-scale metabolic model of Spirosoma linguale (strain ATCC 33905 / DSM 74 / LMG 10896): 6 reactions and 9 genes.
The model assigns no subsystems; reactions are grouped by the KEGG pathway of their KEGG reaction, so a group may be only a fragment of its pathway. Arrows are two-way because the pipeline did not curate directions.

1. 3-Methylcatechol:oxygen 2,3-oxidoreductase(decyclizing), EC 1.13.11.-, 1.13.11.2
   H(+) + 2-Hydroxy-6-keto-2,4-heptadienoate <-> 3-methylcatechol + dioxygen  (intracellular)
   Genes: Slin_4021 or MetaCyc_GHKB_1554_MONOMER or MetaCyc_GHKB_4051_MONOMER

2. 4-Methylcatechol:oxygen 2,3-oxidoreductase(decyclizing), EC 1.13.11.2
   H(+) + 2-Hydroxy-5-methyl-cis,cis-muconic semialdehyde <-> dioxygen + 4-methylcatechol  (intracellular)
   Genes: Slin_4021 or MetaCyc_GHKB_1554_MONOMER or MetaCyc_GHKB_4051_MONOMER

3. R05297, EC 4.2.1.132, 4.2.1.80
   2-Hydroxy-cis-hex-2,4-dienoate + H2O <-> 4-hydroxy-2-oxohexanoate  (intracellular)

4. R05298, EC 4.1.3.-, 4.1.3.39
   pyruvate + propanal <-> 4-hydroxy-2-oxohexanoate  (intracellular)

5. acetaldehyde:NAD+ oxidoreductase (CoA-acetylating), EC 1.2.1.10
   H(+) + NADH(2-) + acetyl-CoA(4-) <-> CoA + acetaldehyde + NAD(+)  (intracellular)
   Genes: MetaCyc_GHKB_801_MONOMER or MetaCyc_GHKB_1010_MONOMER or MetaCyc_GHKB_1751_MONOMER or MetaCyc_GHKB_3093_MONOMER or MetaCyc_GHKB_4440_MONOMER

6. 4-hydroxy-2-oxopentanoate pyruvate-lyase (acetaldehyde-forming), EC 4.1.3.39
   pyruvate + acetaldehyde <-> 4-hydroxy-2-oxopentanoate  (intracellular)
   Genes: MetaCyc_GHKB_1073_MONOMER

Subsystem: Xylene degradation